One subsystem of EMBL GEMs Bifidobacterium asteroides PRL2011, a genome-scale metabolic model of Bifidobacterium asteroides PRL2011: 88 reactions and 54 genes.
The model file names no subsystems; reactions are grouped by the subsystem or pathway that their identifiers have in BiGG, VMH, KEGG or MetaCyc, so a group may be only a fragment of its pathway.

1. 2  hydroxymethyl phenol transport inout via proton symport
   H+ [extracellular space] + 2 Hydroxymethyl phenol [extracellular space] <=> H+ [cytosol] + 2 Hydroxymethyl phenol [cytosol]

2. 2 Phosphoglycolate transport inout via proton symport
   H+ [extracellular space] + 2-Phosphoglycolate [extracellular space] <=> 2-Phosphoglycolate [cytosol] + H+ [cytosol]

3. L arabinitol transport via passive diffusion
   L Arabinitol [extracellular space] <=> L Arabinitol [cytosol]

4. Adenosine transport in via proton symport
   Adenosine [extracellular space] + H+ [extracellular space] => Adenosine [cytosol] + H+ [cytosol]
   Genes: WP_015021724.1

5. Agmatine/putrescine antiporter (periplasm)
   Putrescine [cytosol] + Agmatine [periplasm] <=> Agmatine [cytosol] + Putrescine [periplasm]
   Genes: WP_015022631.1

6. L-arabinose transport via ABC system, EC 3.6.3.17
   ATP [cytosol] + H2O [cytosol] + L-Arabinose [extracellular space] => ADP [cytosol] + L-Arabinose [cytosol] + H+ [cytosol] + Phosphate [cytosol]
   Genes: WP_015021588.1

7. L-arabinose transport via proton symport
   L-Arabinose [extracellular space] + H+ [extracellular space] <=> L-Arabinose [cytosol] + H+ [cytosol]
   Genes: WP_015022651.1 or WP_052108345.1

8. Arbutin transport via PEPPyr PTS
   Phosphoenolpyruvate [cytosol] + Arbutin [extracellular space] => Arbutin 6-phosphate [cytosol] + Pyruvate [cytosol]

9. L aspartate reversible transport via proton symport
   L-Aspartate [extracellular space] + H+ [extracellular space] <=> L-Aspartate [cytosol] + H+ [cytosol]
   Genes: WP_015021131.1

10. Butanediol transport inout via proton symport
   H+ [extracellular space] + R R 2 3 Butanediol [extracellular space] => H+ [cytosol] + R R 2 3 Butanediol [cytosol]

11. Calcium efflux  via ABC system, EC 3.6.3, 3.6.3.8
   ATP [cytosol] + Calcium [cytosol] + H2O [cytosol] => ADP [cytosol] + H+ [cytosol] + Phosphate [cytosol] + Calcium [extracellular space]
   Genes: WP_015021163.1

12. Cadmium transport out via ABC system, EC 3.6.3.46
   ATP [cytosol] + Cadmium [cytosol] + H2O [cytosol] => ADP [cytosol] + H+ [cytosol] + Phosphate [cytosol] + Cadmium [extracellular space]
   Genes: WP_015021144.1

13. Cadminum transport out via antiport
   Cadmium [cytosol] + H+ [extracellular space] + Potassium [extracellular space] => H+ [cytosol] + Potassium [cytosol] + Cadmium [extracellular space]
   Genes: WP_015021553.1

14. Oligo-cellulose (6) transport via ABC system
   ATP [cytosol] + H2O [cytosol] + Cellulose (n=6 repeating units) [extracellular space] => ADP [cytosol] + H+ [cytosol] + Phosphate [cytosol] + Cellulose (n=6 repeating units) [cytosol]

15. CMP transport inout via proton symport
   CMP [extracellular space] + H+ [extracellular space] <=> CMP [cytosol] + H+ [cytosol]

16. Cobalt transport via ABC system
   ATP [cytosol] + H2O [cytosol] + Co2+ [extracellular space] => ADP [cytosol] + Co2+ [cytosol] + H+ [cytosol] + Phosphate [cytosol]
   Genes: WP_015022606.1 and WP_033511425.1

17. COAt
   CoA [extracellular space] <=> CoA [cytosol]

18. Cytosine transport in via proton symport
   Cytosine [extracellular space] + H+ [extracellular space] => Cytosine [cytosol] + H+ [cytosol]
   Genes: WP_015021724.1

19. Diacetyl transport out via proton antiport
   H+ [extracellular space] + Diacetyl [cytosol] => H+ [cytosol] + Diacetyl [extracellular space]

20. D-alanine transport via proton symport
   D-Alanine [extracellular space] + H+ [extracellular space] <=> D-Alanine [cytosol] + H+ [cytosol]
   Genes: WP_015022630.1

21. Dodecanoate transport via proton symport
   Dodecanoate (n-C12:0) [periplasm] + H+ [periplasm] => Dodecanoate (n-C12:0) [cytosol] + H+ [cytosol]

22. Dextrin transport in via proton symport
   H+ [extracellular space] + Dextrin [extracellular space] => H+ [cytosol] + Dextrin [cytosol]

23. Dihydroxyacetone transport via facilitated diffusion
   Dihydroxyacetone [extracellular space] <=> Dihydroxyacetone [cytosol]

24. Dipeptide transport via ABC system  cgly
   ATP [cytosol] + H2O [cytosol] + Cys-Gly [extracellular space] => ADP [cytosol] + Cys-Gly [cytosol] + H+ [cytosol] + Phosphate [cytosol]
   Genes: WP_015021631.1 and WP_015021632.1 and WP_015022208.1 and WP_033510984.1

25. D-serine transport via proton symport
   H+ [extracellular space] + D-Serine [extracellular space] <=> H+ [cytosol] + D-Serine [cytosol]
   Genes: WP_015022630.1

26. Iron (II) transport via ABC system
   ATP [cytosol] + H2O [cytosol] + Fe2+ [extracellular space] => ADP [cytosol] + Fe2+ [cytosol] + H+ [cytosol] + Phosphate [cytosol]
   Genes: WP_015022456.1 or (WP_015022040.1 and WP_044091068.1)

27. Iron (III) transport via ABC system, EC 3.6.3.30
   ATP [cytosol] + H2O [cytosol] + Fe3+ [extracellular space] => ADP [cytosol] + Fe3+ [cytosol] + H+ [cytosol] + Phosphate [cytosol]
   Genes: WP_015022040.1 and WP_044091068.1

28. Folate transport via proton simport
   H+ [extracellular space] + Folate [extracellular space] <=> H+ [cytosol] + Folate [cytosol]

29. Fumarate reversible transport via symport
   Fumarate [extracellular space] + H+ [extracellular space] <=> Fumarate [cytosol] + H+ [cytosol]
   Genes: WP_015021578.1

30. D-galactonate transport via proton symport, reversible
   D-Galactonate [extracellular space] + H+ [extracellular space] <=> D-Galactonate [cytosol] + H+ [cytosol]
   Genes: WP_015021353.1

31. D galactose transport in via proton symport
   D-Galactose [extracellular space] + H+ [extracellular space] => D-Galactose [cytosol] + H+ [cytosol]
   Genes: WP_052108345.1

32. D-galacturonate transport via proton symport, reversible
   D-Galacturonate [extracellular space] + H+ [extracellular space] <=> D-Galacturonate [cytosol] + H+ [cytosol]
   Genes: WP_015021528.1

33. D-glucuronate transport via proton symport, reversible
   D-Glucuronate [extracellular space] + H+ [extracellular space] <=> D-Glucuronate [cytosol] + H+ [cytosol]
   Genes: WP_015021528.1

34. L-glutamine transport via ABC system, EC 3.6.3.21
   ATP [cytosol] + H2O [cytosol] + L-Glutamine [extracellular space] => ADP [cytosol] + L-Glutamine [cytosol] + H+ [cytosol] + Phosphate [cytosol]
   Genes: WP_015022475.1 and WP_015022476.1 and WP_015022477.1 and WP_033510815.1

35. L-glutamate transport via ABC system, EC 3.6.3.21
   ATP [cytosol] + H2O [cytosol] + L-Glutamate [extracellular space] => ADP [cytosol] + L-Glutamate [cytosol] + H+ [cytosol] + Phosphate [cytosol]
   Genes: WP_015021685.1 and WP_015021686.1

36. L glutamate transport via proton symport  reversible
   L-Glutamate [extracellular space] + H+ [extracellular space] <=> L-Glutamate [cytosol] + H+ [cytosol]
   Genes: WP_015021131.1

37. Glucan transport via ATP transporter
   ATP [cytosol] + H2O [cytosol] + Beta-1,3/1,4-glucan (Barley, n=6, Glc beta1->3,4 Glc) [extracellular space] => ADP [cytosol] + H+ [cytosol] + Phosphate [cytosol] + Beta-1,3/1,4-glucan (Barley, n=6, Glc beta1->3,4 Glc) [cytosol]

38. Glucan transport via ATP transporter
   ATP [cytosol] + H2O [cytosol] + Beta-1,3/1,4-glucan (Barley, n=4, Glc beta1->3,4 Glc) [extracellular space] => ADP [cytosol] + H+ [cytosol] + Phosphate [cytosol] + Beta-1,3/1,4-glucan (Barley, n=4, Glc beta1->3,4 Glc) [cytosol]

39. Na+/glutamate symport
   L-Glutamate [extracellular space] + Sodium [extracellular space] => L-Glutamate [cytosol] + Sodium [cytosol]
   Genes: WP_015021131.1

40. Glycine betaine transport via proton symport, reversible
   Glycine betaine [extracellular space] + H+ [extracellular space] <=> Glycine betaine [cytosol] + H+ [cytosol]

41. Sn-Glycerol 3-phosphate transport via ABC system, EC 3.6.3.20
   ATP [cytosol] + H2O [cytosol] + Glycerol 3-phosphate [extracellular space] => ADP [cytosol] + Glycerol 3-phosphate [cytosol] + H+ [cytosol] + Phosphate [cytosol]
   Genes: WP_015021243.1 and WP_015021244.1 and WP_015021245.1

42. Glycerol transport via uniport (facilitated diffusion)
   Glycerol [extracellular space] => Glycerol [cytosol]
   Genes: WP_015021277.1

43. Hexadecanoate transport via proton symport
   H+ [periplasm] + Hexadecanoate (n-C16:0) [periplasm] => H+ [cytosol] + Hexadecanoate (n-C16:0) [cytosol]
   Genes: WP_015022274.1

44. L histidine reversible transport via proton symport
   H+ [extracellular space] + L-Histidine [extracellular space] <=> H+ [cytosol] + L-Histidine [cytosol]
   Genes: WP_015022631.1

45. Hydroquinone transport inout via proton symport
   H+ [extracellular space] + Hydroquinone [extracellular space] <=> H+ [cytosol] + Hydroquinone [cytosol]

46. Indoleacetaldehyde transport  extracellular
   Indole 3 acetaldehyde [cytosol] <=> Indole 3 acetaldehyde [extracellular space]

47. L isoleucine reversible transport via proton symport
   H+ [extracellular space] + L-Isoleucine [extracellular space] <=> H+ [cytosol] + L-Isoleucine [cytosol]
   Genes: WP_015021613.1 and WP_015021614.1

48. Inosine transport in via proton symport
   H+ [extracellular space] + Inosine [extracellular space] => H+ [cytosol] + Inosine [cytosol]
   Genes: WP_015021724.1

49. Inositol transport in via proton symport
   H+ [extracellular space] + Myo-Inositol [extracellular space] <=> H+ [cytosol] + Myo-Inositol [cytosol]
   Genes: WP_015021205.1 or WP_015021465.1

50. Lactose transport via ABC system (import)
   ATP [cytosol] + H2O [cytosol] + Lactose [extracellular space] => ADP [cytosol] + H+ [cytosol] + Lactose [cytosol] + Phosphate [cytosol]
   Genes: WP_015022265.1 and WP_015022268.1 and WP_015022269.1

51. L leucine reversible transport via proton symport
   H+ [extracellular space] + L-Leucine [extracellular space] <=> H+ [cytosol] + L-Leucine [cytosol]
   Genes: WP_015021613.1 and WP_015021614.1

52. Laminoribiose transport via ABC-transporter
   ATP [cytosol] + H2O [cytosol] + Laminaribiose [extracellular space] => ADP [cytosol] + H+ [cytosol] + Phosphate [cytosol] + Laminaribiose [cytosol]

53. L malate reversible transport via proton symport
   H+ [extracellular space] + L-Malate [extracellular space] <=> H+ [cytosol] + L-Malate [cytosol]
   Genes: WP_015021578.1

54. Maltose transport via ABC system, EC 3.6.3.19
   ATP [cytosol] + H2O [cytosol] + Maltose [extracellular space] => ADP [cytosol] + H+ [cytosol] + Maltose [cytosol] + Phosphate [cytosol]
   Genes: WP_015021099.1 and WP_015021100.1 and WP_015021101.1

55. MALTHPabc
   ATP [cytosol] + H2O [cytosol] + Maltoheptaose [extracellular space] => ADP [cytosol] + H+ [cytosol] + Maltoheptaose [cytosol] + Phosphate [cytosol]

56. MAN1P transport inout via proton symport
   H+ [extracellular space] + D-Mannose 1-phosphate [extracellular space] <=> H+ [cytosol] + D-Mannose 1-phosphate [cytosol]

57. L-methionine transport via ABC system
   ATP [cytosol] + H2O [cytosol] + L-Methionine [extracellular space] => ADP [cytosol] + H+ [cytosol] + L-Methionine [cytosol] + Phosphate [cytosol]
   Genes: WP_015022162.1 and WP_015022164.1 and WP_033511929.1

58. Magnesium transport via ABC system, EC 3.6.3.2
   ATP [cytosol] + H2O [cytosol] + Magnesium [extracellular space] => ADP [cytosol] + H+ [cytosol] + Magnesium [cytosol] + Phosphate [cytosol]
   Genes: WP_033511077.1

59. Manganese transport in via proton symport
   H+ [extracellular space] + Mn2+ [extracellular space] => H+ [cytosol] + Mn2+ [cytosol]
   Genes: WP_015021299.1

60. Methanesulfonate transport via ABC system
   ATP [cytosol] + H2O [cytosol] + Methanesulfonate [extracellular space] => ADP [cytosol] + H+ [cytosol] + Methanesulfonate [cytosol] + Phosphate [cytosol]

61. Sodium proton antiporter (H:NA is 2)
   Sodium [cytosol] + 2 H+ [extracellular space] => 2 H+ [cytosol] + Sodium [extracellular space]
   Genes: WP_015021162.1

62. Nitrite transport in via proton symport, reversible
   H+ [extracellular space] + Nitrite [extracellular space] <=> H+ [cytosol] + Nitrite [cytosol]
   Genes: WP_015021072.1

63. Nitrate transport in via proton symport
   H+ [extracellular space] + Nitrate [extracellular space] => H+ [cytosol] + Nitrate [cytosol]

64. O-antigen unit (O5) translocase
   H+ [periplasm] + Undecaprenyl diphosphate galactose-rhamnose-mannose-abequose-acetyl [cytosol] => H+ [cytosol] + Undecaprenyl diphosphate galactose-rhamnose-mannose-abequose-acetyl [periplasm]

65. O-antigen unit (O5) translocase
   Undecaprenyl diphosphate galactose-rhamnose-mannose-abequose-acetyl [periplasm] => Undecaprenyl diphosphate galactose-rhamnose-mannose-abequose-acetyl [extracellular space]

66. Octadecenoate transport via proton symport
   H+ [periplasm] + Octadecenoate (n-C18:1) [periplasm] => H+ [cytosol] + Octadecenoate (n-C18:1) [cytosol]

67. L phenylalanine reversible transport via proton symport
   H+ [extracellular space] + L-Phenylalanine [extracellular space] <=> H+ [cytosol] + L-Phenylalanine [cytosol]
   Genes: WP_015022631.1

68. Phosphate transport via ABC system, EC 3.6.3.27
   ATP [cytosol] + H2O [cytosol] + Phosphate [extracellular space] => ADP [cytosol] + H+ [cytosol] + 2 Phosphate [cytosol]
   Genes: WP_015021411.1

69. O Phospho L serine transport in via proton symport
   H+ [extracellular space] + O-Phospho-L-serine [extracellular space] <=> H+ [cytosol] + O-Phospho-L-serine [cytosol]

70. Riboflavin transport in via proton symport
   H+ [extracellular space] + Riboflavin [extracellular space] => H+ [cytosol] + Riboflavin [cytosol]

71. L serine reversible transport via proton symport
   H+ [extracellular space] + L-Serine [extracellular space] <=> H+ [cytosol] + L-Serine [cytosol]
   Genes: WP_015022630.1

72. SKMt2
   H+ [extracellular space] + Shikimate [extracellular space] <=> H+ [cytosol] + Shikimate [cytosol]
   Genes: WP_033511871.1

73. Spermidine transport via ABC system, EC 3.6.3.31
   ATP [cytosol] + H2O [cytosol] + Spermidine [extracellular space] => ADP [cytosol] + H+ [cytosol] + Phosphate [cytosol] + Spermidine [cytosol]

74. Sucrose transport via PEP:Pyr PTS
   Phosphoenolpyruvate [cytosol] + Sucrose [extracellular space] => Pyruvate [cytosol] + Sucrose 6-phosphate [cytosol]

75. L tryptophan reversible transport via proton symport
   H+ [extracellular space] + L-Tryptophan [extracellular space] <=> H+ [cytosol] + L-Tryptophan [cytosol]
   Genes: WP_015022631.1

76. L tyrosine reversible transport via proton symport
   H+ [extracellular space] + L-Tyrosine [extracellular space] <=> H+ [cytosol] + L-Tyrosine [cytosol]
   Genes: WP_015022631.1

77. Uracil transport in via proton symport
   H+ [extracellular space] + Uracil [extracellular space] => H+ [cytosol] + Uracil [cytosol]
   Genes: WP_015021897.1

78. L valine reversible transport via proton symport
   H+ [extracellular space] + L-Valine [extracellular space] <=> H+ [cytosol] + L-Valine [cytosol]
   Genes: WP_015021613.1 and WP_015021614.1

79. Xylotriose ABC transport
   ATP [cytosol] + H2O [cytosol] + Xylotriose [extracellular space] => ADP [cytosol] + H+ [cytosol] + Phosphate [cytosol] + Xylotriose [cytosol]

80. Oligo-xylan ABC transport
   ATP [cytosol] + H2O [cytosol] + Xylan (4 backbone units, 1 glcur side chain) [extracellular space] => ADP [cytosol] + H+ [cytosol] + Phosphate [cytosol] + Xylan (4 backbone units, 1 glcur side chain) [cytosol]

81. Xylobiose ABC transport
   ATP [cytosol] + H2O [cytosol] + Xylobiose [extracellular space] => ADP [cytosol] + H+ [cytosol] + Phosphate [cytosol] + Xylobiose [cytosol]

82. D-xylose transport in via proton symport
   H+ [extracellular space] + D-Xylose [extracellular space] => H+ [cytosol] + D-Xylose [cytosol]
   Genes: WP_052108345.1

83. Copper transport via ABC system, EC 3.6.3.4
   ATP [cytosol] + H2O [cytosol] + Cu2+ [extracellular space] => ADP [cytosol] + Cu2+ [cytosol] + H+ [cytosol] + Phosphate [cytosol]
   Genes: WP_015021144.1

84. Copper export via ATPase, EC 3.6.3.4
   ATP [cytosol] + Cu2+ [cytosol] + H2O [cytosol] => ADP [cytosol] + H+ [cytosol] + Phosphate [cytosol] + Cu2+ [extracellular space]
   Genes: WP_015021144.1 or WP_033511686.1

85. Formate transport in via proton symport
   Formate [extracellular space] + H+ [extracellular space] => Formate [cytosol] + H+ [cytosol]
   Genes: WP_015021072.1

86. Formate transport out via proton antiport
   Formate [cytosol] + H+ [extracellular space] => H+ [cytosol] + Formate [extracellular space]
   Genes: WP_015021072.1

87. Zinc transport out via antiport
   Zinc [cytosol] + H+ [extracellular space] + Potassium [extracellular space] => H+ [cytosol] + Potassium [cytosol] + Zinc [extracellular space]
   Genes: WP_015021553.1

88. Zinc transport via ABC system, EC 3.6.3.5
   ATP [cytosol] + H2O [cytosol] + Zinc [extracellular space] => ADP [cytosol] + H+ [cytosol] + Phosphate [cytosol] + Zinc [cytosol]

Genes: WP_015021724.1, WP_015022631.1, WP_015021588.1, WP_015022651.1, WP_052108345.1, WP_015021131.1, WP_015021163.1, WP_015021144.1, WP_015021553.1, WP_015022606.1, WP_033511425.1, WP_033511686.1, WP_015022630.1, WP_015021631.1, WP_015021632.1, WP_015022208.1, WP_033510984.1, WP_015022456.1, WP_015022040.1, WP_044091068.1, WP_015021072.1, WP_015021578.1, WP_015021353.1, WP_015021528.1, WP_015022475.1, WP_015022476.1, WP_015022477.1, WP_033510815.1, WP_015021685.1, WP_015021686.1, WP_015021243.1, WP_015021244.1, WP_015021245.1, WP_015021277.1, WP_015022274.1, WP_015021613.1, WP_015021614.1, WP_015021205.1, WP_015021465.1, WP_015022265.1, WP_015022268.1, WP_015022269.1, WP_015021099.1, WP_015021100.1, WP_015021101.1, WP_015022162.1, WP_015022164.1, WP_033511929.1, WP_033511077.1, WP_015021299.1, WP_015021162.1, WP_015021411.1, WP_033511871.1, WP_015021897.1

Subsystem: Transport